iJN1463_irrev (pnnl/ChatGEM): Cofactor and Prosthetic Group Biosynthesis, Porphyrin and Chlorophyll Metabolism
Organism: Pseudomonas putida KT2440
4 reactions and 4 genes.
The model file names no subsystems; reactions are grouped by the subsystem or pathway that their identifiers have in BiGG, VMH, KEGG or MetaCyc, so a group may be only a fragment of its pathway.

1. Hydrogenobyrinic acid a c diamide synthase  glutamine hydrolysing
   2 ATP + 2 L-Glutamine + H2O + Hydrogenobyrinate → 2 ADP + 2 L-Glutamate + 2 H+ + Hydrogenobyrinate a,c diamide + Diphosphate  (cytosol)
   Genes: cobB

2. Cobaltochelatase, EC 6.6.1.2
   ATP + Co2+ + H2O + Hydrogenobyrinate a,c diamide → ADP + Cob(II)yrinate a,c diamide + 2 H+ + Phosphate  (cytosol)
   Genes: cobN
   Rhea 15343, 15342; KEGG R05227; MetaNetX MNXR138179

3. Cobalamin biosynthesis
   Reduced FMN + H2O + O2 → 5,6-Dimethylbenzimidazole + 1,2-Dioxopropanoic acid + D-Erythrose 4-phosphate + Urea  (cytosol)
   Genes: bluB
   MetaNetX MNXR96311

4. Precorrin 3A + Oxygen <=> Precorrin 3B (NAD)
   2 H+ + NADH + O2 + Precorrin 3 A → H2O + NAD+ + Precorrin 3B  (cytosol)
   Genes: cobG

Genes: cobB, bluB, cobG, cobN